Starch and sucrose metabolism in Homo sapiens
Subsystem of blankName (saracardoso/Metabolic_Models), a genome-scale metabolic model of Homo sapiens. It holds 38 reactions and 31 genes.

- H2O + 2 NAD+ + UDP-glucose => 3 H+ + 2 NADH + UDP-glucuronate in the cytosol. MAR04122 (EC 1.1.1.22), encoded by UGDH. PMID 9737970, 9850599. KEGG R00286; MetaNetX MNXR105063.
- H2O + trehalose => 2 glucose in the extracellular. MAR04837 (EC 3.2.1.28), encoded by TREH or PGGHG. PMID 5125320, 8222277, 8773341, 9427547. KEGG R00010; MetaNetX MNXR95163. Closed in the default model.
- UDP-glucose => H+ + UDP + glycogen in the cytosol. MAR09727 (EC 2.4.1.11), encoded by GYS1 or GYS2 or PPP1R3C or PPP1R3B.
- H2O + maltodecaose => fructose + maltononaose in the cytosol. MAR08568 (EC 3.2.1.1), encoded by LYZL1 or AMY1B or AMY1C or AMY1A or AMY2B or AMY2A. MetaNetX MNXR103496. Closed in the default model.
- 2 H2O + maltononaose => 2 fructose + maltoheptaose in the cytosol. MAR08570 (EC 3.2.1.1), encoded by LYZL1 or AMY1B or AMY1C or AMY1A or AMY2B or AMY2A. MetaNetX MNXR158862. Closed in the default model.
- H2O + maltoheptaose => fructose + maltohexaose in the cytosol. MAR08572 (EC 3.2.1.1), encoded by LYZL1 or AMY1B or AMY1C or AMY1A or AMY2B or AMY2A. MetaNetX MNXR103495. Closed in the default model.
- H2O + maltohexaose => fructose + maltopentaose in the cytosol. MAR08574 (EC 3.2.1.1), encoded by LYZL1 or AMY1B or AMY1C or AMY1A or AMY2B or AMY2A. MetaNetX MNXR103491. Closed in the default model.
- H2O + maltopentaose => fructose + maltotetraose in the cytosol. MAR08576 (EC 3.2.1.1), encoded by LYZL1 or AMY1B or AMY1C or AMY1A or AMY2B or AMY2A. MetaNetX MNXR103488. Closed in the default model.
- H2O + maltotetraose => fructose + maltotriose in the cytosol. MAR08578 (EC 3.2.1.1), encoded by LYZL1 or AMY1B or AMY1C or AMY1A or AMY2B or AMY2A. MetaNetX MNXR103479.
- H2O + maltotriose => glucose + maltose in the cytosol. MAR08591 (EC 3.2.1.20), encoded by GANC or MGAM. MetaNetX MNXR101619.
- H2O + maltose => 2 fructose in the cytosol. MAR08582 (EC 3.2.1.1), encoded by LYZL1 or AMY1B or AMY1C or AMY1A or AMY2B or AMY2A. Closed in the default model.
- H2O + maltose => 2 glucose in the cytosol. MAR08587 (EC 3.2.1.20), encoded by GANC or MGAM. KEGG R00028; MetaNetX MNXR101350. Closed in the default model.
- H2O + maltotriose => fructose + maltose in the cytosol. MAR08580 (EC 3.2.1.1), encoded by LYZL1 or AMY1B or AMY1C or AMY1A or AMY2B or AMY2A. Closed in the default model.
- H2O + maltodecaose => glucose + maltononaose in the extracellular. MAR08569 (EC 3.2.1.1), encoded by LYZL1 or AMY1B or AMY1C or AMY1A or AMY2B or AMY2A. MetaNetX MNXR103497. Closed in the default model.
- 2 H2O + maltononaose => 2 glucose + maltoheptaose in the extracellular. MAR08571 (EC 3.2.1.1), encoded by LYZL1 or AMY1B or AMY1C or AMY1A or AMY2B or AMY2A. MetaNetX MNXR158863. Closed in the default model.
- H2O + maltoheptaose => glucose + maltohexaose in the extracellular. MAR08573 (EC 3.2.1.1), encoded by LYZL1 or AMY1B or AMY1C or AMY1A or AMY2B or AMY2A. MetaNetX MNXR145626. Closed in the default model.
- H2O + maltohexaose => glucose + maltopentaose in the extracellular. MAR08575 (EC 3.2.1.1), encoded by LYZL1 or AMY1B or AMY1C or AMY1A or AMY2B or AMY2A. MetaNetX MNXR101622. Closed in the default model.
- H2O + maltopentaose => glucose + maltotetraose in the extracellular. MAR08577 (EC 3.2.1.1), encoded by LYZL1 or AMY1B or AMY1C or AMY1A or AMY2B or AMY2A. MetaNetX MNXR101621. Closed in the default model.
- H2O + maltotetraose => glucose + maltotriose in the extracellular. MAR08579 (EC 3.2.1.1), encoded by LYZL1 or AMY1B or AMY1C or AMY1A or AMY2B or AMY2A. MetaNetX MNXR101620. Closed in the default model.
- H2O + maltotriose => glucose + maltose in the extracellular. MAR08581 (EC 3.2.1.1), encoded by LYZL1 or AMY1B or AMY1C or AMY1A or AMY2B or AMY2A. Closed in the default model.
- H2O + maltose => 2 glucose in the extracellular. MAR03989 (EC 3.2.1.20), encoded by CAPN3 or GAA or GANC or MGAM. PMID 1885588, 2141837, 3128290, 6362728, 7358666. KEGG R00028; MetaNetX MNXR101350. Closed in the default model.
- H2O + maltotriose => glucose + maltose in the lysosome. MAR08592 (EC 3.2.1.20), encoded by GAA. MetaNetX MNXR101619. Closed in the default model.
- H2O + maltose => 2 glucose in the lysosome. MAR08589 (EC 3.2.1.20), encoded by GAA. KEGG R00028; MetaNetX MNXR101350. Closed in the default model.
- 8 H2O + starch structure 1 => 8 glucose + starch structure 2 in the extracellular. MAR08583 (EC 3.2.1.3), encoded by MGAM. KEGG R01790; MetaNetX MNXR107171, MNXR95832. Closed in the default model.
- H2O + starch structure 2 => glucose + maltose in the extracellular. MAR08584 (EC 3.2.1.10), encoded by SI. MetaNetX MNXR102084. Closed in the default model.
- 8 H2O + glycogenin G4G7 => 8 glucose + Glycogen, Structure 4 (Glycogenin-1,6-{2[1,4-Glc], [1,4-Glc]}) in the extracellular. Alpha-Amylase, Extracellular (Glygn2 -> Glygn4) (EC 3.2.1.1), encoded by (SLC7A9 and SLC3A1) or SLC3A2 or AMY1B or AMY1C or AMY1A or AMY2B or AMY2A. MetaNetX MNXR95833. Closed in the default model.
- H2O + Glycogen, Structure 4 (Glycogenin-1,6-{2[1,4-Glc], [1,4-Glc]}) => glucose + Glycogen, Structure 5 (Glycogenin-2[1,4-Glc]) in the extracellular. Oligo-1, 6-Glucosidase (Glygn4 -> Glygn5), Extracellular (EC 3.2.1.10), encoded by SI. MetaNetX MNXR102083. Closed in the default model.
- H2O + trehalose => 2 glucose in the cytosol. Alpha, Alpha-Trehalase (EC 3.2.1.28), encoded by TREH or PGGHG. MetaNetX MNXR95163. Closed in the default model.
- H2O + UDP-glucose => 2 H+ + UMP + glucose-1-phosphate in the extracellular. UDPglucose Pyrophosphohydrolase (EC 3.6.1.45), encoded by ENPP3 or ENPP1. PMID 11579996, 11946484, 12429023, 12846830, 1315502, 2822037, 2848456, 3001038, 4403504, 7532398, 7860751, 8001561. MetaNetX MNXR105070.
- glycogenin + 8 UDP-glucose => glycogenin G8 + 8 H+ + 8 UDP in the cytosol. MAR05395 (EC 2.4.1.186), encoded by GYG2 or GYG1. PMID 12133002, 4475632, 5810070. KEGG R03681. Closed in the default model.
- glycogenin G8 + 3 UDP-glucose => glycogenin G11 + 3 H+ + 3 UDP in the cytosol. MAR05396 (EC 2.4.1.11), encoded by GYG2 or GYS1 or GYS2 or GYG1. PMID 12133002, 4475632, 5810070. MetaNetX MNXR100244. Closed in the default model.
- glycogenin G11 => glycogenin G4G7 in the cytosol. MAR05397 (EC 2.4.1.18), encoded by GBE1. PMID 12133002, 4475632, 5810070. MetaNetX MNXR100154. Closed in the default model.
- glycogenin G4G7 + 3 Pi => 3 glucose-1-phosphate + glycogenin G4G4 in the cytosol. MAR05398 (EC 2.4.1.1), encoded by PYGM or PYGL or PYGB. PMID 12133002, 4475632, 5810070. MetaNetX MNXR100265. Closed in the default model.
- 1,3-bisphospho-D-glycerate + glucose-1-phosphate => 3-phospho-D-glycerate + glucose-1,6-bisphosphate in the cytosol. MAR08585 (EC 2.7.1.106), encoded by PGM2L1. Rhea 16770, 16769; KEGG R01660; MetaNetX MNXR107111.
- glycogenin G4G4 => glycogenin G7G1 in the cytosol. MAR05399 (EC 2.4.1.25), encoded by AGL. PMID 12133002, 4475632, 5810070. MetaNetX MNXR105467. Closed in the default model.
- glycogenin G7G1 + H2O => glucose + glycogenin G7 in the cytosol. MAR05400 (EC 3.2.1.33), encoded by AGL. PMID 12133002, 4475632, 5810070. MetaNetX MNXR105468. Closed in the default model.
- glycogenin G7 + 7 Pi => 7 glucose-1-phosphate + glycogenin in the cytosol. MAR05401 (EC 2.4.1.1), encoded by PYGM or PYGL or PYGB. PMID 12133002, 4475632, 5810070. Closed in the default model.
- glycogenin G4G4 + H2O => glucose + glycogenin G7 in the cytosol. Glycogen Debranching Enzyme (EC 3.2.1.33), encoded by AGL. PMID 1374391. MetaNetX MNXR100242. Closed in the default model.

Genes: CAPN3, GAA, GANC, MGAM, UGDH, TREH, PGGHG, GYG2, GYG1, GYS1, GYS2, PPP1R3C, PPP1R3B, GBE1, PYGM, PYGL, PYGB, AGL, LYZL1, AMY1B, AMY1C, AMY1A, AMY2B, AMY2A, SI, PGM2L1, SLC7A9, SLC3A1, SLC3A2, ENPP3, ENPP1